# Biosynthesis of amino acids - Mesorhizobium ciceri biovar biserrulae
KEGG pathway mci01230
Organism: Mesorhizobium ciceri biovar biserrulae (Prokaryotes > Bacteria > Alphaproteobacteria > Mesorhizobium)
Derived from the reference map by orthology, which does not show that the pathway is active here.
Class: Pathway map

This map presents a modular architecture of the biosynthesis pathways of twenty amino acids, which may be viewed as consisting of the core part and its extensions. The core part is the KEGG module for conversion of three-carbon compounds from glyceraldehyde-3P to pyruvate, together with the pathways around serine and glycine. This KEGG module is the most conserved one in the KEGG MODULE database and is found in almost all the completely sequenced genomes. The extensions are the pathways containing the reaction modules RM001, RM033, RM032, and RM002 for biosynthesis of branched-chain amino acids (left) and basic amino acids (bottom), and the pathways for biosynthesis of histidine and aromatic amino acids (top right). It is interesting to note that the so-called essential amino acids that cannot be synthesized in human and other organisms generally appear in these extensions. Furthermore, the bottom extension of basic amino acids appears to be most divergent containing multiple pathways for lysine biosynthesis and multiple gene sets for arginine biosynthesis.

## Valine/isoleucine biosynthesis, pyruvate => valine / 2-oxobutanoate => isoleucine (module M00019, complete in this genome)
1) Pyruvate => (S)-2-Acetolactate. (S)-2-Acetolactate + CO2 <=> 2 Pyruvate (R00226, EC 2.2.1.6). Catalysed by acetolactate synthase I/II/III large subunit: Mesci_0314, Mesci_1514, Mesci_2576, Mesci_3112, Mesci_3212, Mesci_3241, Mesci_5249; acetolactate synthase I/III small subunit: Mesci_3242.
2) (S)-2-Acetolactate <=> 3-Hydroxy-3-methyl-2-oxobutanoic acid (R05071, EC 1.1.1.86). Catalysed by ketol-acid reductoisomerase: Mesci_3259.
3) 3-Hydroxy-3-methyl-2-oxobutanoic acid => (R)-2,3-Dihydroxy-3-methylbutanoate. (R)-2,3-Dihydroxy-3-methylbutanoate + NADP+ <=> 3-Hydroxy-3-methyl-2-oxobutanoic acid + NADPH + H+ (R04440, EC 1.1.1.86). Catalysed by ketol-acid reductoisomerase: Mesci_3259.
  Alternative to steps 2-3: (S)-2-Acetolactate => (R)-2,3-Dihydroxy-3-methylbutanoate. (R)-2,3-Dihydroxy-3-methylbutanoate + NADP+ <=> (S)-2-Acetolactate + NADPH + H+ (R04439, EC 1.1.1.86). Catalysed by ketol-acid reductoisomerase: Mesci_3259.
4) (R)-2,3-Dihydroxy-3-methylbutanoate => 3-Methyl-2-oxobutanoic acid. (R)-2,3-Dihydroxy-3-methylbutanoate <=> 3-Methyl-2-oxobutanoic acid + H2O (R04441, EC 4.2.1.9). Catalysed by dihydroxy-acid dehydratase: Mesci_0165, Mesci_3483.
5) 3-Methyl-2-oxobutanoic acid <=> L-Valine. L-Valine + 2-Oxoglutarate <=> 3-Methyl-2-oxobutanoic acid + L-Glutamate (R01214, EC 2.6.1.42). Catalysed by branched-chain amino acid aminotransferase: Mesci_2177, Mesci_4909.
6) New starting compound: 2-Oxobutanoate => (S)-2-Aceto-2-hydroxybutanoate. Pyruvate + 2-Oxobutanoate <=> (S)-2-Aceto-2-hydroxybutanoate + CO2 (R08648, EC 2.2.1.6). Catalysed by acetolactate synthase I/II/III large subunit: Mesci_0314, Mesci_1514, Mesci_2576, Mesci_3112, Mesci_3212, Mesci_3241, Mesci_5249; acetolactate synthase I/III small subunit: Mesci_3242.
7) (S)-2-Aceto-2-hydroxybutanoate <=> (R)-3-Hydroxy-3-methyl-2-oxopentanoate (R05069, EC 1.1.1.86). Catalysed by ketol-acid reductoisomerase: Mesci_3259.
8) (R)-3-Hydroxy-3-methyl-2-oxopentanoate => (R)-2,3-Dihydroxy-3-methylpentanoate. (R)-2,3-Dihydroxy-3-methylpentanoate + NADP+ <=> (R)-3-Hydroxy-3-methyl-2-oxopentanoate + NADPH + H+ (R05068, EC 1.1.1.86). Catalysed by ketol-acid reductoisomerase: Mesci_3259.
9) (R)-2,3-Dihydroxy-3-methylpentanoate => (S)-3-Methyl-2-oxopentanoic acid. (R)-2,3-Dihydroxy-3-methylpentanoate <=> (S)-3-Methyl-2-oxopentanoic acid + H2O (R05070, EC 4.2.1.9). Catalysed by dihydroxy-acid dehydratase: Mesci_0165, Mesci_3483.
10) (S)-3-Methyl-2-oxopentanoic acid <=> L-Isoleucine. L-Isoleucine + 2-Oxoglutarate <=> (S)-3-Methyl-2-oxopentanoic acid + L-Glutamate (R02199, EC 2.6.1.42). Catalysed by branched-chain amino acid aminotransferase: Mesci_2177, Mesci_4909.

## Lysine biosynthesis, succinyl-DAP pathway, aspartate => lysine (module M00016, complete in this genome)
1) L-Aspartate => 4-Phospho-L-aspartate. ATP + L-Aspartate <=> ADP + 4-Phospho-L-aspartate (R00480, EC 2.7.2.4). Catalysed by aspartate kinase: Mesci_1612.
2) 4-Phospho-L-aspartate => L-Aspartate 4-semialdehyde. L-Aspartate 4-semialdehyde + Orthophosphate + NADP+ <=> 4-Phospho-L-aspartate + NADPH + H+ (R02291, EC 1.2.1.11). Catalysed by aspartate-semialdehyde dehydrogenase: Mesci_0935.
3) L-Aspartate 4-semialdehyde => (2S,4S)-4-Hydroxy-2,3,4,5-tetrahydrodipicolinate. L-Aspartate 4-semialdehyde + Pyruvate <=> (2S,4S)-4-Hydroxy-2,3,4,5-tetrahydrodipicolinate + H2O (R10147, EC 4.3.3.7). Catalysed by 4-hydroxy-tetrahydrodipicolinate synthase: Mesci_4019, Mesci_4833.
4) (2S,4S)-4-Hydroxy-2,3,4,5-tetrahydrodipicolinate => 2,3,4,5-Tetrahydrodipicolinate. 2,3,4,5-Tetrahydrodipicolinate + NAD+ + H2O <=> (2S,4S)-4-Hydroxy-2,3,4,5-tetrahydrodipicolinate + NADH + H+ (R04198, EC 1.17.1.8). Catalysed by 4-hydroxy-tetrahydrodipicolinate reductase: Mesci_0752, Mesci_4691. Alternatively: 2,3,4,5-Tetrahydrodipicolinate + NADP+ + H2O <=> (2S,4S)-4-Hydroxy-2,3,4,5-tetrahydrodipicolinate + NADPH + H+ (R04199, EC 1.17.1.8). Catalysed by 4-hydroxy-tetrahydrodipicolinate reductase: Mesci_0752, Mesci_4691.
5) 2,3,4,5-Tetrahydrodipicolinate => N-Succinyl-2-L-amino-6-oxoheptanedioate. Succinyl-CoA + 2,3,4,5-Tetrahydrodipicolinate + H2O <=> CoA + N-Succinyl-2-L-amino-6-oxoheptanedioate (R04365, EC 2.3.1.117). Catalysed by 2,3,4,5-tetrahydropyridine-2,6-dicarboxylate N-succinyltransferase: Mesci_0612.
6) N-Succinyl-2-L-amino-6-oxoheptanedioate => N-Succinyl-LL-2,6-diaminoheptanedioate. N-Succinyl-LL-2,6-diaminoheptanedioate + 2-Oxoglutarate <=> N-Succinyl-2-L-amino-6-oxoheptanedioate + L-Glutamate (R04475, EC 2.6.1.17). Catalysed by acetylornithine/N-succinyldiaminopimelate aminotransferase: Mesci_5987.
7) N-Succinyl-LL-2,6-diaminoheptanedioate => LL-2,6-Diaminoheptanedioate. N-Succinyl-LL-2,6-diaminoheptanedioate + H2O <=> Succinate + LL-2,6-Diaminoheptanedioate (R02734, EC 3.5.1.18). Catalysed by succinyl-diaminopimelate desuccinylase: Mesci_0607, Mesci_3415.
8) LL-2,6-Diaminoheptanedioate <=> meso-2,6-Diaminoheptanedioate (R02735, EC 5.1.1.7). Catalysed by diaminopimelate epimerase: Mesci_0982.
9) meso-2,6-Diaminoheptanedioate => L-Lysine. meso-2,6-Diaminoheptanedioate <=> L-Lysine + CO2 (R00451, EC 4.1.1.20). Catalysed by diaminopimelate decarboxylase: Mesci_1559.

## Histidine biosynthesis, PRPP => histidine (module M00026, complete in this genome)
1) 5-Phospho-alpha-D-ribose 1-diphosphate => 1-(5-Phospho-D-ribosyl)-ATP. 1-(5-Phospho-D-ribosyl)-ATP + Diphosphate <=> ATP + 5-Phospho-alpha-D-ribose 1-diphosphate (R01071, EC 2.4.2.17). Catalysed by ATP phosphoribosyltransferase: Mesci_2533; ATP phosphoribosyltransferase regulatory subunit: Mesci_2532.
2) 1-(5-Phospho-D-ribosyl)-ATP => Phosphoribosyl-AMP. 1-(5-Phospho-D-ribosyl)-ATP + H2O <=> Phosphoribosyl-AMP + Diphosphate (R04035, EC 3.6.1.31). Catalysed by phosphoribosyl-ATP pyrophosphohydrolase: Mesci_0475.
3) Phosphoribosyl-AMP => 5-(5-Phospho-D-ribosylaminoformimino)-1-(5-phosphoribosyl)-imidazole-4-carboxamide. Phosphoribosyl-AMP + H2O <=> 5-(5-Phospho-D-ribosylaminoformimino)-1-(5-phosphoribosyl)-imidazole-4-carboxamide (R04037, EC 3.5.4.19). Catalysed by phosphoribosyl-AMP cyclohydrolase: Mesci_4209.
4) 5-(5-Phospho-D-ribosylaminoformimino)-1-(5-phosphoribosyl)-imidazole-4-carboxamide <=> N-(5'-Phospho-D-1'-ribulosylformimino)-5-amino-1-(5''-phospho-D-ribosyl)-4-imidazolecarboxamide (R04640, EC 5.3.1.16). Catalysed by phosphoribosylformimino-5-aminoimidazole carboxamide ribotide isomerase: Mesci_0478, Mesci_4264.
5) N-(5'-Phospho-D-1'-ribulosylformimino)-5-amino-1-(5''-phospho-D-ribosyl)-4-imidazolecarboxamide => D-erythro-1-(Imidazol-4-yl)glycerol 3-phosphate. N-(5'-Phospho-D-1'-ribulosylformimino)-5-amino-1-(5''-phospho-D-ribosyl)-4-imidazolecarboxamide + L-Glutamine <=> D-erythro-1-(Imidazol-4-yl)glycerol 3-phosphate + 1-(5'-Phosphoribosyl)-5-amino-4-imidazolecarboxamide + L-Glutamate (R04558, EC 4.3.2.10). Catalysed by imidazole glycerol-phosphate synthase subunit HisF: Mesci_0476; imidazole glycerol-phosphate synthase subunit HisH: Mesci_0480.
6) D-erythro-1-(Imidazol-4-yl)glycerol 3-phosphate => 3-(Imidazol-4-yl)-2-oxopropyl phosphate. D-erythro-1-(Imidazol-4-yl)glycerol 3-phosphate <=> 3-(Imidazol-4-yl)-2-oxopropyl phosphate + H2O (R03457, EC 4.2.1.19). Catalysed by imidazoleglycerol-phosphate dehydratase: Mesci_0482.
7) 3-(Imidazol-4-yl)-2-oxopropyl phosphate => L-Histidinol phosphate. L-Histidinol phosphate + 2-Oxoglutarate <=> 3-(Imidazol-4-yl)-2-oxopropyl phosphate + L-Glutamate (R03243, EC 2.6.1.9). Catalysed by histidinol-phosphate aminotransferase: Mesci_1537, Mesci_2597, Mesci_2661, Mesci_4841.
8) L-Histidinol phosphate => L-Histidinol. L-Histidinol phosphate + H2O <=> L-Histidinol + Orthophosphate (R03013, EC 3.1.3.15). Catalysed by histidinol-phosphatase: Mesci_1873.
9) L-Histidinol => L-Histidinal. L-Histidinol + NAD+ <=> L-Histidinal + NADH + H+ (R03012, EC 1.1.1.23). Catalysed by histidinol dehydrogenase: Mesci_2368, Mesci_2664.
10) L-Histidinal => L-Histidine. L-Histidinal + H2O + NAD+ <=> L-Histidine + NADH + H+ (R01163, EC 1.1.1.23). Catalysed by histidinol dehydrogenase: Mesci_2368, Mesci_2664.

## Shikimate pathway, phosphoenolpyruvate + erythrose-4P => chorismate (module M00022, complete in this genome)
1) Phosphoenolpyruvate + D-Erythrose 4-phosphate => 2-Dehydro-3-deoxy-D-arabino-heptonate 7-phosphate. Phosphoenolpyruvate + D-Erythrose 4-phosphate + H2O <=> 2-Dehydro-3-deoxy-D-arabino-heptonate 7-phosphate + Orthophosphate (R01826, EC 2.5.1.54). Catalysed by 3-deoxy-7-phosphoheptulonate synthase: Mesci_0498, Mesci_4129.
2) 2-Dehydro-3-deoxy-D-arabino-heptonate 7-phosphate => 3-Dehydroquinate. 2-Dehydro-3-deoxy-D-arabino-heptonate 7-phosphate <=> 3-Dehydroquinate + Orthophosphate (R03083, EC 4.2.3.4). Catalysed by 3-dehydroquinate synthase: Mesci_1508.
3) 3-Dehydroquinate => 3-Dehydroshikimate. 3-Dehydroquinate <=> 3-Dehydroshikimate + H2O (R03084, EC 4.2.1.10). Catalysed by 3-dehydroquinate dehydratase II: Mesci_3559.
4) 3-Dehydroshikimate => Shikimate. Shikimate + NADP+ <=> 3-Dehydroshikimate + NADPH + H+ (R02413, EC 1.1.1.25). Catalysed by shikimate dehydrogenase: Mesci_0866.
5) Shikimate => Shikimate 3-phosphate. ATP + Shikimate <=> ADP + Shikimate 3-phosphate (R02412, EC 2.7.1.71). Catalysed by shikimate kinase: Mesci_1507.
6) Shikimate 3-phosphate => 5-O-(1-Carboxyvinyl)-3-phosphoshikimate. Phosphoenolpyruvate + Shikimate 3-phosphate <=> Orthophosphate + 5-O-(1-Carboxyvinyl)-3-phosphoshikimate (R03460, EC 2.5.1.19). Catalysed by 3-phosphoshikimate 1-carboxyvinyltransferase: Mesci_0310.
7) 5-O-(1-Carboxyvinyl)-3-phosphoshikimate => Chorismate. 5-O-(1-Carboxyvinyl)-3-phosphoshikimate <=> Chorismate + Orthophosphate (R01714, EC 4.2.3.5). Catalysed by chorismate synthase: Mesci_5047.

## Tryptophan biosynthesis, chorismate => tryptophan (module M00023, complete in this genome)
1) Chorismate => Anthranilate. Chorismate + Ammonia <=> Anthranilate + Pyruvate + H2O (R00985, EC 4.1.3.27). Catalysed by anthranilate synthase: Mesci_2100. Alternatively: Chorismate + L-Glutamine <=> Anthranilate + Pyruvate + L-Glutamate (R00986, EC 4.1.3.27). Catalysed by anthranilate synthase: Mesci_2100.
2) Anthranilate => N-(5-Phospho-D-ribosyl)anthranilate. N-(5-Phospho-D-ribosyl)anthranilate + Diphosphate <=> Anthranilate + 5-Phospho-alpha-D-ribose 1-diphosphate (R01073, EC 2.4.2.18). Catalysed by anthranilate phosphoribosyltransferase: Mesci_3958.
3) N-(5-Phospho-D-ribosyl)anthranilate <=> 1-(2-Carboxyphenylamino)-1-deoxy-D-ribulose 5-phosphate (R03509, EC 5.3.1.24). Catalysed by phosphoribosylanthranilate isomerase: Mesci_0449.
4) 1-(2-Carboxyphenylamino)-1-deoxy-D-ribulose 5-phosphate => Indoleglycerol phosphate. 1-(2-Carboxyphenylamino)-1-deoxy-D-ribulose 5-phosphate <=> Indoleglycerol phosphate + CO2 + H2O (R03508, EC 4.1.1.48). Catalysed by indole-3-glycerol phosphate synthase: Mesci_3959.
5) Indoleglycerol phosphate => L-Tryptophan. L-Serine + Indoleglycerol phosphate <=> L-Tryptophan + D-Glyceraldehyde 3-phosphate + H2O (R02722, EC 4.2.1.20). Catalysed by tryptophan synthase alpha chain: Mesci_0451; tryptophan synthase beta chain: Mesci_0450.

## Ornithine biosynthesis, glutamate => ornithine (module M00028, complete in this genome)
1) L-Glutamate => N-Acetyl-L-glutamate. Acetyl-CoA + L-Glutamate <=> CoA + N-Acetyl-L-glutamate (R00259, EC 2.3.1.1). Catalysed by glutamate N-acetyltransferase / amino-acid N-acetyltransferase: Mesci_1595; N-acetylglutamate synthase: Mesci_4429.
2) N-Acetyl-L-glutamate => N-Acetyl-L-glutamate 5-phosphate. ATP + N-Acetyl-L-glutamate <=> ADP + N-Acetyl-L-glutamate 5-phosphate (R02649, EC 2.7.2.8). Catalysed by acetylglutamate kinase: Mesci_0621.
3) N-Acetyl-L-glutamate 5-phosphate => N-Acetyl-L-glutamate 5-semialdehyde. N-Acetyl-L-glutamate 5-semialdehyde + Orthophosphate + NADP+ <=> N-Acetyl-L-glutamate 5-phosphate + NADPH + H+ (R03443, EC 1.2.1.38). Catalysed by N-acetyl-gamma-glutamyl-phosphate reductase: Mesci_4441.
4) N-Acetyl-L-glutamate 5-semialdehyde => N-Acetylornithine. N-Acetylornithine + 2-Oxoglutarate <=> N-Acetyl-L-glutamate 5-semialdehyde + L-Glutamate (R02283, EC 2.6.1.11). Catalysed by acetylornithine/N-succinyldiaminopimelate aminotransferase: Mesci_5987.
5) N-Acetylornithine => L-Ornithine. N-Acetylornithine + H2O <=> Acetate + L-Ornithine (R00669, EC 3.5.1.16). Catalysed by acetylornithine deacetylase: Mesci_2377, Mesci_2635, Mesci_5240. Alternatively: N-Acetylornithine + L-Glutamate <=> L-Ornithine + N-Acetyl-L-glutamate (R02282, EC 2.3.1.35). Catalysed by glutamate N-acetyltransferase / amino-acid N-acetyltransferase: Mesci_1595.

## Glycolysis, core module involving three-carbon compounds (module M00002, complete in this genome)
1) Glycerone phosphate <=> D-Glyceraldehyde 3-phosphate. D-Glyceraldehyde 3-phosphate <=> Glycerone phosphate (R01015, EC 5.3.1.1). Catalysed by triosephosphate isomerase (TIM): Mesci_3956.
2) D-Glyceraldehyde 3-phosphate <=> 3-Phospho-D-glyceroyl phosphate. D-Glyceraldehyde 3-phosphate + Orthophosphate + NAD+ <=> 3-Phospho-D-glyceroyl phosphate + NADH + H+ (R01061, EC 1.2.1.12). Catalysed by glyceraldehyde 3-phosphate dehydrogenase (phosphorylating): Mesci_1396.
3) 3-Phospho-D-glyceroyl phosphate <=> 3-Phospho-D-glycerate. ATP + 3-Phospho-D-glycerate <=> ADP + 3-Phospho-D-glyceroyl phosphate (R01512, EC 2.7.2.3). Catalysed by phosphoglycerate kinase: Mesci_1394.
4) 3-Phospho-D-glycerate <=> 2-Phospho-D-glycerate. 2-Phospho-D-glycerate <=> 3-Phospho-D-glycerate (R01518, EC 5.4.2.11). Catalysed by 2,3-bisphosphoglycerate-dependent phosphoglycerate mutase: Mesci_0751.
5) 2-Phospho-D-glycerate <=> Phosphoenolpyruvate. 2-Phospho-D-glycerate <=> Phosphoenolpyruvate + H2O (R00658, EC 4.2.1.11). Catalysed by enolase 1/2/3: Mesci_3693.
6) Phosphoenolpyruvate => Pyruvate. ATP + Pyruvate <=> ADP + Phosphoenolpyruvate (R00200, EC 2.7.1.40). Catalysed by pyruvate kinase: Mesci_1349.

## Threonine biosynthesis, aspartate => homoserine => threonine (module M00018, complete in this genome)
1) L-Aspartate => 4-Phospho-L-aspartate. Reaction R00480 (Mesci_1612), as in step 1 of module M00016.
2) 4-Phospho-L-aspartate => L-Aspartate 4-semialdehyde. Reaction R02291 (Mesci_0935), as in step 2 of module M00016.
3) L-Aspartate 4-semialdehyde => L-Homoserine. L-Homoserine + NAD+ <=> L-Aspartate 4-semialdehyde + NADH + H+ (R01773, EC 1.1.1.3). Catalysed by homoserine dehydrogenase: Mesci_4216. Alternatively: L-Homoserine + NADP+ <=> L-Aspartate 4-semialdehyde + NADPH + H+ (R01775, EC 1.1.1.3). Catalysed by homoserine dehydrogenase: Mesci_4216.
4) L-Homoserine => O-Phospho-L-homoserine. ATP + L-Homoserine <=> ADP + O-Phospho-L-homoserine (R01771, EC 2.7.1.39). Catalysed by homoserine kinase type II: Mesci_5016.
5) O-Phospho-L-homoserine => L-Threonine. O-Phospho-L-homoserine + H2O <=> L-Threonine + Orthophosphate (R01466, EC 4.2.3.1). Catalysed by threonine synthase: Mesci_5007.

## Pentose phosphate pathway, non-oxidative phase, fructose-6P => ribose-5P (module M00007, complete in this genome)
1) D-Fructose 6-phosphate + D-Glyceraldehyde 3-phosphate <=> D-Erythrose 4-phosphate + D-Xylulose 5-phosphate (R01067, EC 2.2.1.1). Catalysed by transketolase: Mesci_1397, Mesci_4281.
2) D-Erythrose 4-phosphate + D-Fructose 6-phosphate <=> Sedoheptulose 7-phosphate + D-Glyceraldehyde 3-phosphate. Sedoheptulose 7-phosphate + D-Glyceraldehyde 3-phosphate <=> D-Erythrose 4-phosphate + D-Fructose 6-phosphate (R08575, EC 2.2.1.2). Catalysed by transaldolase: Mesci_1172.
3) Sedoheptulose 7-phosphate + D-Glyceraldehyde 3-phosphate <=> D-Ribose 5-phosphate + D-Xylulose 5-phosphate (R01641, EC 2.2.1.1). Catalysed by transketolase: Mesci_1397, Mesci_4281.
4) D-Xylulose 5-phosphate <=> D-Ribulose 5-phosphate. D-Ribulose 5-phosphate <=> D-Xylulose 5-phosphate (R01529, EC 5.1.3.1). Catalysed by ribulose-phosphate 3-epimerase: Mesci_0718, Mesci_4286, Mesci_5192.
5) D-Ribulose 5-phosphate <=> D-Ribose 5-phosphate. D-Ribose 5-phosphate <=> D-Ribulose 5-phosphate (R01056, EC 5.3.1.6). Catalysed by ribose 5-phosphate isomerase A: Mesci_3884.

## Serine biosynthesis, glycerate-3P => serine (module M00020, complete in this genome)
1) 3-Phospho-D-glycerate <=> 3-Phosphonooxypyruvate. 3-Phospho-D-glycerate + NAD+ <=> 3-Phosphonooxypyruvate + NADH + H+ (R01513, EC 1.1.1.95). Catalysed by D-3-phosphoglycerate dehydrogenase / 2-oxoglutarate reductase: Mesci_1304, Mesci_1660, Mesci_5287.
2) 3-Phosphonooxypyruvate <=> O-Phospho-L-serine. O-Phospho-L-serine + 2-Oxoglutarate <=> 3-Phosphonooxypyruvate + L-Glutamate (R04173, EC 2.6.1.52). Catalysed by phosphoserine aminotransferase: Mesci_1303.
3) O-Phospho-L-serine => L-Serine. O-Phospho-L-serine + H2O <=> L-Serine + Orthophosphate (R00582, EC 3.1.3.3). Catalysed by phosphoserine phosphatase: Mesci_3229.

## Citrate cycle, first carbon oxidation, oxaloacetate => 2-oxoglutarate (module M00010, complete in this genome)
1) Oxaloacetate + Acetyl-CoA => Citrate. Citrate + CoA <=> Acetyl-CoA + H2O + Oxaloacetate (R00351, EC 2.3.3.1). Catalysed by citrate synthase: Mesci_1331, Mesci_1332, Mesci_3969.
2) Citrate => Isocitrate. Citrate <=> cis-Aconitate + H2O (R01325, EC 4.2.1.3). Catalysed by aconitate hydratase A / 2-methylisocitrate dehydratase: Mesci_0969. Then: Isocitrate <=> cis-Aconitate + H2O (R01900, EC 4.2.1.3). Catalysed by aconitate hydratase A / 2-methylisocitrate dehydratase: Mesci_0969. Alternatively: Citrate <=> Isocitrate (R01324, EC 4.2.1.3). Catalysed by aconitate hydratase A / 2-methylisocitrate dehydratase: Mesci_0969.
3) Isocitrate => 2-Oxoglutarate. Isocitrate + NADP+ <=> Oxalosuccinate + NADPH + H+ (R01899, EC 1.1.1.42). Catalysed by isocitrate dehydrogenase: Mesci_4376. Then: Oxalosuccinate <=> 2-Oxoglutarate + CO2 (R00268, EC 1.1.1.42). Catalysed by isocitrate dehydrogenase: Mesci_4376. Alternatively: Isocitrate + NADP+ <=> 2-Oxoglutarate + CO2 + NADPH + H+ (R00267, EC 1.1.1.42). Catalysed by isocitrate dehydrogenase: Mesci_4376.

## Proline biosynthesis, glutamate => proline (module M00015, complete in this genome)
1) L-Glutamate => L-Glutamyl 5-phosphate. ATP + L-Glutamate <=> ADP + L-Glutamyl 5-phosphate (R00239, EC 2.7.2.11). Catalysed by glutamate 5-kinase: Mesci_1210.
2) L-Glutamyl 5-phosphate => L-Glutamate 5-semialdehyde. L-Glutamate 5-semialdehyde + Orthophosphate + NADP+ <=> L-Glutamyl 5-phosphate + NADPH + H+ (R03313, EC 1.2.1.41). Catalysed by glutamate-5-semialdehyde dehydrogenase: Mesci_1211.
3) L-Glutamate 5-semialdehyde => (S)-1-Pyrroline-5-carboxylate. L-Glutamate 5-semialdehyde <=> (S)-1-Pyrroline-5-carboxylate + H2O (R03314). Non-enzymatic.
4) (S)-1-Pyrroline-5-carboxylate => L-Proline. L-Proline + NADP+ <=> (S)-1-Pyrroline-5-carboxylate + NADPH + H+ (R01251, EC 1.5.1.2). Catalysed by pyrroline-5-carboxylate reductase: Mesci_2392.

## Arginine biosynthesis, ornithine => arginine (module M00844, complete in this genome)
1) Carbamoyl phosphate + L-Ornithine => L-Citrulline. Carbamoyl phosphate + L-Ornithine <=> Orthophosphate + L-Citrulline (R01398, EC 2.1.3.3). Catalysed by ornithine carbamoyltransferase: Mesci_5986.
2) L-Citrulline + L-Aspartate => N-(L-Arginino)succinate. ATP + L-Citrulline + L-Aspartate <=> AMP + Diphosphate + N-(L-Arginino)succinate (R01954, EC 6.3.4.5). Catalysed by argininosuccinate synthase: Mesci_0949.
3) N-(L-Arginino)succinate => L-Arginine + Fumarate. N-(L-Arginino)succinate <=> Fumarate + L-Arginine (R01086, EC 4.3.2.1). Catalysed by argininosuccinate lyase: Mesci_1561.

## Cysteine biosynthesis, serine => cysteine (module M00021, complete in this genome)
1) L-Serine => O-Acetyl-L-serine. L-Serine + Acetyl-CoA <=> O-Acetyl-L-serine + CoA (R00586, EC 2.3.1.30). Catalysed by serine O-acetyltransferase: Mesci_3533.
2) O-Acetyl-L-serine + Hydrogen sulfide => L-Cysteine. O-Acetyl-L-serine + Hydrogen sulfide <=> L-Cysteine + Acetate (R00897, EC 2.5.1.47). Catalysed by cysteine synthase: Mesci_0745, Mesci_0773, Mesci_3672.

## Cysteine biosynthesis, homocysteine + serine => cysteine (module M00338, complete in this genome)
1) L-Serine + L-Homocysteine => L-Cystathionine. L-Serine + L-Homocysteine <=> L-Cystathionine + H2O (R01290, EC 4.2.1.22). Catalysed by cystathionine beta-synthase: Mesci_0841.
2) L-Cystathionine => L-Cysteine. L-Cystathionine + H2O <=> L-Cysteine + Ammonia + 2-Oxobutanoate (R01001, EC 4.4.1.1). Catalysed by cystathionine gamma-lyase: Mesci_0840, Mesci_3140.

## Methionine biosynthesis, aspartate => homoserine => methionine (module M00017, partly present)
1) L-Aspartate => 4-Phospho-L-aspartate. Reaction R00480 (Mesci_1612), as in step 1 of module M00016.
2) 4-Phospho-L-aspartate => L-Aspartate 4-semialdehyde. Reaction R02291 (Mesci_0935), as in step 2 of module M00016.
3) L-Aspartate 4-semialdehyde => L-Homoserine. Reaction R01773 (Mesci_4216), as in step 3 of module M00018. Alternatively: Reaction R01775 (Mesci_4216), as in step 3 of module M00018.
4) L-Homoserine => O-Succinyl-L-homoserine. Succinyl-CoA + L-Homoserine <=> CoA + O-Succinyl-L-homoserine (R01777, EC 2.3.1.46). Catalysed by homoserine O-acetyltransferase/O-succinyltransferase: Mesci_1536.
5) O-Succinyl-L-homoserine => L-Cystathionine. Reaction R03260. No gene is listed for this step.
6) From the product of step 3: L-Homoserine => O-Phospho-L-homoserine. Reaction R01771 (Mesci_5016), as in step 4 of module M00018.
7) O-Phospho-L-homoserine => L-Cystathionine. Reaction R13363. No gene is listed for this step.
8) L-Cystathionine => L-Homocysteine. L-Cystathionine + H2O <=> L-Homocysteine + Ammonia + Pyruvate (R01286, EC 4.4.1.13). Catalysed by cysteine-S-conjugate beta-lyase: Mesci_4660.
9) L-Homocysteine => L-Methionine. 5-Methyltetrahydrofolate + L-Homocysteine <=> Tetrahydrofolate + L-Methionine (R00946, EC 2.1.1.13). Catalysed by 5-methyltetrahydrofolate--homocysteine methyltransferase: Mesci_2384, Mesci_3363, Mesci_3387.

## Phenylalanine biosynthesis, chorismate => phenylpyruvate => phenylalanine (module M00024, partly present)
1) Chorismate <=> Prephenate (R01715, EC 5.4.99.5). Catalysed by chorismate mutase: Mesci_0941.
2) Prephenate => Phenylpyruvate. Prephenate <=> Phenylpyruvate + H2O + CO2 (R01373, EC 4.2.1.51). Catalysed by prephenate dehydratase: Mesci_0063.
3) Phenylpyruvate => L-Phenylalanine. L-Phenylalanine + 2-Oxoglutarate <=> Phenylpyruvate + L-Glutamate (R00694, EC 2.6.1.1, 2.6.1.9). Catalysed by aspartate aminotransferase: Mesci_2249, Mesci_2573, Mesci_6223; aspartate aminotransferase: Mesci_3715; histidinol-phosphate aminotransferase: Mesci_1537, Mesci_2597, Mesci_2661, Mesci_4841.

## Formaldehyde assimilation, ribulose monophosphate pathway (module M00345, partly present)
1) D-Ribulose 5-phosphate + Formaldehyde <=> D-arabino-Hex-3-ulose 6-phosphate. Reaction R05338. No gene is listed for this step.
2) D-arabino-Hex-3-ulose 6-phosphate <=> D-Fructose 6-phosphate (R05339, EC 5.3.1.27). Catalysed by 6-phospho-3-hexuloisomerase: Mesci_4415.
3) D-Fructose 6-phosphate <=> D-Fructose 1,6-bisphosphate. ATP + D-Fructose 6-phosphate <=> ADP + D-Fructose 1,6-bisphosphate (R00756, EC 2.7.1.11). Catalysed by ATP-dependent phosphofructokinase / diphosphate-dependent phosphofructokinase: Mesci_0410.
4) D-Fructose 1,6-bisphosphate <=> D-Glyceraldehyde 3-phosphate. D-Fructose 1,6-bisphosphate <=> Glycerone phosphate + D-Glyceraldehyde 3-phosphate (R01068, EC 4.1.2.13). Catalysed by fructose-bisphosphate aldolase, class I: Mesci_1393; fructose-bisphosphate aldolase, class II: Mesci_4282, Mesci_5178; fructose-bisphosphate aldolase, class I: Mesci_5202.

## Isoleucine biosynthesis, pyruvate => 2-oxobutanoate (module M00535, partly present)
1) Pyruvate => (R)-2-Methylmalate. Reaction R07399. No gene is listed for this step.
2) (R)-2-Methylmalate => 2-Methylmaleate. (R)-2-Methylmalate <=> 2-Methylmaleate + H2O (R03896, EC 4.2.1.35). Catalysed by 3-isopropylmalate/(R)-2-methylmalate dehydratase large subunit: Mesci_1009; 3-isopropylmalate/(R)-2-methylmalate dehydratase small subunit: Mesci_0927.
3) 2-Methylmaleate => D-erythro-3-Methylmalate. 2-Methylmaleate + H2O <=> D-erythro-3-Methylmalate (R03898, EC 4.2.1.35). Catalysed by 3-isopropylmalate/(R)-2-methylmalate dehydratase large subunit: Mesci_1009; 3-isopropylmalate/(R)-2-methylmalate dehydratase small subunit: Mesci_0927.
4) D-erythro-3-Methylmalate => 2-Oxobutanoate. 2-Oxobutanoate + CO2 + NADH + H+ <=> D-erythro-3-Methylmalate + NAD+ (R00994, EC 1.1.1.85). Catalysed by 3-isopropylmalate dehydrogenase: Mesci_0931, Mesci_5396.

## Further reactions
  N-Acetyl-L-citrulline => L-Citrulline. N-Acetyl-L-citrulline + H2O <=> Acetate + L-Citrulline (R09107, EC 3.5.1.16). Catalysed by acetylornithine deacetylase: Mesci_2377, Mesci_2635, Mesci_5240.
  L-Threonine => 2-Oxobutanoate. L-Threonine <=> 2-Oxobutanoate + Ammonia (R00996, EC 4.3.1.19). Catalysed by threonine dehydratase: Mesci_0790, Mesci_1558, Mesci_2505, Mesci_2617, Mesci_3525, Mesci_4922.
  L-Methionine => S-Adenosyl-L-methionine. Orthophosphate + Diphosphate + S-Adenosyl-L-methionine <=> ATP + L-Methionine + H2O (R00177, EC 2.5.1.6). Catalysed by S-adenosylmethionine synthetase: Mesci_0026, Mesci_5635.
  S-Adenosyl-L-homocysteine => S-Ribosyl-L-homocysteine. S-Adenosyl-L-homocysteine + H2O <=> S-Ribosyl-L-homocysteine + Adenine (R00194, EC 3.2.2.9). Catalysed by adenosylhomocysteine nucleosidase: Mesci_2547.
  L-Arginine => L-Ornithine + Urea. L-Arginine + H2O <=> L-Ornithine + Urea (R00551, EC 3.5.3.1). Catalysed by arginase: Mesci_0477, Mesci_5620.
  Prephenate => 3-(4-Hydroxyphenyl)pyruvate. Prephenate + NAD+ <=> 3-(4-Hydroxyphenyl)pyruvate + CO2 + NADH + H+ (R01728, EC 1.3.1.12). Catalysed by cyclohexadieny/prephenate dehydrogenase: Mesci_1538.
  3-(4-Hydroxyphenyl)pyruvate => L-Tyrosine. L-Tyrosine + 2-Oxoglutarate <=> 3-(4-Hydroxyphenyl)pyruvate + L-Glutamate (R00734, EC 2.6.1.1, 2.6.1.9). Catalysed by aspartate aminotransferase: Mesci_2249, Mesci_2573, Mesci_6223; aspartate aminotransferase: Mesci_3715; histidinol-phosphate aminotransferase: Mesci_1537, Mesci_2597, Mesci_2661, Mesci_4841.
  L-Arogenate => L-Tyrosine. L-Arogenate + NAD+ <=> L-Tyrosine + CO2 + NADH + H+ (R00732, EC 1.3.1.43). Catalysed by cyclohexadieny/prephenate dehydrogenase: Mesci_1538.
  L-Arogenate => L-Phenylalanine. L-Arogenate <=> L-Phenylalanine + H2O + CO2 (R00691, EC 4.2.1.51). Catalysed by prephenate dehydratase: Mesci_0063.
  D-Ribose 5-phosphate => 5-Phospho-alpha-D-ribose 1-diphosphate. ATP + D-Ribose 5-phosphate <=> AMP + 5-Phospho-alpha-D-ribose 1-diphosphate (R01049, EC 2.7.6.1). Catalysed by ribose-phosphate pyrophosphokinase: Mesci_2163.
  L-Aspartate 4-semialdehyde => L-2,4-Diaminobutanoate. L-Glutamate + L-Aspartate 4-semialdehyde <=> 2-Oxoglutarate + L-2,4-Diaminobutanoate (R06977, EC 2.6.1.76). Catalysed by diaminobutyrate-2-oxoglutarate transaminase: Mesci_5780.
  Pyruvate => Oxaloacetate. ATP + Pyruvate + HCO3- <=> ADP + Orthophosphate + Oxaloacetate (R00344, EC 6.4.1.1). Catalysed by pyruvate carboxylase: Mesci_1240.
  3-Methyl-2-oxobutanoic acid => alpha-Isopropylmalate. alpha-Isopropylmalate + CoA <=> Acetyl-CoA + 3-Methyl-2-oxobutanoic acid + H2O (R01213, EC 2.3.3.13). Catalysed by 2-isopropylmalate synthase: Mesci_2085, Mesci_4792.
  alpha-Isopropylmalate => (2R,3S)-3-Isopropylmalate. (2R,3S)-3-Isopropylmalate <=> alpha-Isopropylmalate (R10170, EC 4.2.1.33). Catalysed by 3-isopropylmalate/(R)-2-methylmalate dehydratase large subunit: Mesci_1009; 3-isopropylmalate/(R)-2-methylmalate dehydratase small subunit: Mesci_0927.
  (2R,3S)-3-Isopropylmalate => 4-Methyl-2-oxopentanoate. (2R,3S)-3-Isopropylmalate + NAD+ <=> 4-Methyl-2-oxopentanoate + CO2 + NADH + H+ (R10052, EC 1.1.1.85). Catalysed by 3-isopropylmalate dehydrogenase: Mesci_0931, Mesci_5396.
  L-Aspartate <=> Oxaloacetate. L-Aspartate + 2-Oxoglutarate <=> Oxaloacetate + L-Glutamate (R00355, EC 2.6.1.1). Catalysed by aspartate aminotransferase: Mesci_2249, Mesci_2573, Mesci_6223; aspartate aminotransferase: Mesci_3715.
  L-Aspartate => L-Asparagine. ATP + L-Aspartate + L-Glutamine + H2O <=> AMP + Diphosphate + L-Asparagine + L-Glutamate (R00578, EC 6.3.5.4). Catalysed by asparagine synthase (glutamine-hydrolysing): Mesci_0245, Mesci_5359, Mesci_5375, Mesci_6442.
  L-Glutamate => L-Glutamine. ATP + L-Glutamate + Ammonia <=> ADP + Orthophosphate + L-Glutamine (R00253, EC 6.3.1.2). Catalysed by glutamine synthetase: Mesci_0358, Mesci_1090, Mesci_1839, Mesci_2412, Mesci_2489, Mesci_3662, Mesci_3664, Mesci_5156, Mesci_5180.
  L-Glutamine => L-Glutamate. 2 L-Glutamate + NADP+ <=> L-Glutamine + 2-Oxoglutarate + NADPH + H+ (R00114, EC 1.4.1.13). Catalysed by glutamate synthase (NADPH) large chain: Mesci_1877; glutamate synthase (NADPH) small chain: Mesci_1878.
  L-Threonine <=> Glycine. L-Threonine <=> Glycine + Acetaldehyde (R00751, EC 4.1.2.48). Catalysed by threonine aldolase: Mesci_1876.
  Glycine <=> L-Serine. 5,10-Methylenetetrahydrofolate + Glycine + H2O <=> Tetrahydrofolate + L-Serine (R00945, EC 2.1.2.1). Catalysed by glycine hydroxymethyltransferase: Mesci_2043, Mesci_4481, Mesci_5634.
  L-Serine => Pyruvate. L-Serine <=> Pyruvate + Ammonia (R00220, EC 4.3.1.17, 4.3.1.19). Catalysed by L-serine dehydratase: Mesci_4002; threonine dehydratase: Mesci_0790, Mesci_1558, Mesci_2505, Mesci_2617, Mesci_3525, Mesci_4922.
  L-Ornithine => L-Proline. L-Ornithine <=> L-Proline + Ammonia (R00671, EC 4.3.1.12). Catalysed by ornithine cyclodeaminase: Mesci_2494, Mesci_5621.
  (S)-1-Pyrroline-5-carboxylate => L-Proline. L-Proline + NAD+ <=> (S)-1-Pyrroline-5-carboxylate + NADH + H+ (R01248, EC 1.5.1.2). Catalysed by pyrroline-5-carboxylate reductase: Mesci_2392.
  O-Phospho-L-serine => L-Cysteine. O-Phospho-L-serine + Hydrogen sulfide <=> L-Cysteine + Orthophosphate (R07274, EC 2.5.1.47). Catalysed by cysteine synthase: Mesci_0745, Mesci_0773, Mesci_3672.
  L-Phenylalanine => L-Tyrosine. Tetrahydrobiopterin + L-Phenylalanine + Oxygen <=> Dihydrobiopterin + L-Tyrosine + H2O (R01795, EC 1.14.16.1). Catalysed by phenylalanine-4-hydroxylase: Mesci_0618.
  L-Histidinol => L-Histidine. L-Histidinol + 2 NAD+ + H2O <=> L-Histidine + 2 NADH + 2 H+ (R01158, EC 1.1.1.23). Catalysed by histidinol dehydrogenase: Mesci_2368, Mesci_2664.
  L-Leucine <=> 4-Methyl-2-oxopentanoate. L-Leucine + 2-Oxoglutarate <=> 4-Methyl-2-oxopentanoate + L-Glutamate (R01090, EC 2.6.1.42). Catalysed by branched-chain amino acid aminotransferase: Mesci_2177, Mesci_4909.

## Modules complete in this genome
  Valine/isoleucine biosynthesis, pyruvate => valine / 2-oxobutanoate => isoleucine (M00019)
  Serine biosynthesis, glycerate-3P => serine (M00020)
  Cysteine biosynthesis, serine => cysteine (M00021)
  Shikimate pathway, phosphoenolpyruvate + erythrose-4P => chorismate (M00022)
  Tryptophan biosynthesis, chorismate => tryptophan (M00023)
  Histidine biosynthesis, PRPP => histidine (M00026)
  Ornithine biosynthesis, glutamate => ornithine (M00028)
  Cysteine biosynthesis, homocysteine + serine => cysteine (M00338)
  Citrate cycle, first carbon oxidation, oxaloacetate => 2-oxoglutarate (M00010)
  Glycolysis, core module involving three-carbon compounds (M00002)
  PRPP biosynthesis, ribose-5P => PRPP (M00005)
  Pentose phosphate pathway, non-oxidative phase, fructose-6P => ribose-5P (M00007)
  Proline biosynthesis, glutamate => proline (M00015)
  Lysine biosynthesis, succinyl-DAP pathway, aspartate => lysine (M00016)
  Threonine biosynthesis, aspartate => homoserine => threonine (M00018)
  Isoleucine biosynthesis, threonine => 2-oxobutanoate => isoleucine (M00570)
  Leucine biosynthesis, 2-oxoisovalerate => 2-oxoisocaproate (M00432)
  Arginine biosynthesis, ornithine => arginine (M00844)
